Coenzyme B12 biosynthesis in Ruegeria pomeroyi
Subsystem of Silicibacter_pomeroyi_DSS-3_SEED_model (yw595/SEED), a genome-scale metabolic model of Ruegeria pomeroyi. It holds 26 reactions and 19 genes.

1. ATP:cobinamide Cobeta-adenosyltransferase (rxn05029), EC 2.5.1.17
   ATP + Cobinamide <-> Triphosphate + Adenosyl cobinamide  (cytosol)
   Genes: (peg.1123) or (peg.627)

2. cob(I)alamin adenosyltransferase (rxn08194), EC 2.5.1.17
   ATP + Cbl <-> Calomide + Triphosphate  (cytosol)
   Genes: (peg.1123) or (peg.627)

3. Adenosyl cobinamide kinase (rxn03536), EC 2.7.1.156
   ATP + Adenosyl cobinamide <-> ADP + H+ + Adenosyl cobinamide phosphate  (cytosol)
   Genes: peg.769

4. adenosylcobyric acid:(R)-1-aminopropan-2-yl phosphate ligase (rxn04384), EC 6.3.1.10
   ATP + (R)-1-Aminopropan-2-yl phosphate + Adenosylcobyric acid <-> ADP + Phosphate + 2 H+ + Adenosyl cobinamide phosphate  (cytosol)
   Genes: peg.3597

5. rxn04413, EC 2.7.1.156
   GTP + Adenosyl cobinamide <-> GDP + H+ + Adenosyl cobinamide phosphate  (cytosol)
   Genes: peg.769

6. adenosylcobyric acid:(R)-1-aminopropan-2-ol ligase (ADP-forming) (rxn05054), EC 6.3.1.10
   ATP + 1-Aminopropan-2-ol + Adenosylcobyric acid <-> ADP + Phosphate + H+ + Adenosyl cobinamide  (cytosol)
   Genes: peg.3597

7. precorrin-6Y:NADP+ oxidoreductase (rxn03492), EC 1.3.1.54
   NADP + Precorrin 6B <-> NADPH + H+ + Precorrin 6A  (cytosol)
   Genes: peg.3810

8. Precorrin 5 <=> Precorrin 6X (rxn03534), EC 2.1.1.152
   H2O + S-Adenosyl-L-methionine + Precorrin 5 <-> S-Adenosyl-homocysteine + Acetate + 2 H+ + Precorrin 6A  (cytosol)
   Genes: peg.3816

9. S-Adenosyl-L-methionine:1-precorrin-6Y C5,15-methyltransferase (rxn03491), EC 2.1.1.132
   2 S-Adenosyl-L-methionine + Precorrin 6B <-> CO2 + 2 S-Adenosyl-homocysteine + 2 H+ + Precorrin 8  (cytosol)
   Genes: peg.3811

10. S-adenosyl-L-methionine:precorrin-4 C11 methyltransferase (rxn03514), EC 2.1.1.133
   S-Adenosyl-L-methionine + Precorrin 4 <-> S-Adenosyl-homocysteine + H+ + Precorrin 5  (cytosol)
   Genes: peg.3813

11. rxn07588, EC 2.1.1.-, 2.1.1.132
   S-Adenosyl-L-methionine + Cobalt-precorrin 6B <-> S-Adenosyl-homocysteine + H+ + Cobalt-precorrin 7  (cytosol)
   Genes: peg.3811

12. cobalt-precorrin-4 methyltransferase (rxn04048), EC 2.1.1.133
   S-Adenosyl-L-methionine + Cobalt-precorrin 4 <-> S-Adenosyl-homocysteine + Cobalt-precorrin 5  (cytosol)
   Genes: peg.3813

13. S-Adenosyl-L-methionine:precorrin-4 C20-methyltransferase (rxn02775), EC 2.1.1.130
   S-Adenosyl-L-methionine + H+ + Precorrin 2 <-> S-Adenosyl-homocysteine + Precorrin 3A  (cytosol)
   Genes: peg.3808

14. rxn07589, EC 2.1.1.196
   S-Adenosyl-L-methionine + Cobalt-precorrin 7 <-> CO2 + S-Adenosyl-homocysteine + Cobalt-precorrin 8  (cytosol)
   Genes: peg.3811

15. precorrin-3B C17-methyltransferase (rxn04047), EC 2.1.1.131
   S-Adenosyl-L-methionine + Cobalt-precorrin 3 <-> S-Adenosyl-homocysteine + H+ + Cobalt-precorrin 4  (cytosol)
   Genes: peg.3809

16. S-adenosyl-L-methionine:cobalt-factor-II C20-methyltransferase (rxn04046), EC 2.1.1.151
   S-Adenosyl-L-methionine + Cobalt-precorrin 2 <-> S-Adenosyl-homocysteine + H+ + Cobalt-precorrin 3  (cytosol)
   Genes: peg.3808

17. S-Adenosyl-L-methionine:precorrin-3B C17-methyltransferase (rxn03513), EC 2.1.1.131
   S-Adenosyl-L-methionine + Precorrin 3B <-> S-Adenosyl-homocysteine + 2 H+ + Precorrin 4  (cytosol)
   Genes: peg.3809

18. precorrin-8X methylmutase (rxn04052), EC 5.4.1.2
   Cobalt-precorrin 8 <-> Cobyrinate  (cytosol)
   Genes: peg.3807

19. rxn06979, EC 6.3.1.-
   2 H2O + 2 ATP + 2 L-Glutamine + Cobyrinate <-> 2 ADP + 2 Phosphate + 2 L-Glutamate + 2 H+ + Cob(II)yrinate diamide  (cytosol)
   Genes: peg.3814

20. Hydrogenobyrinate  <=> Hydrogenobyrinate a,c diamide (rxn11544)
   H2O + 2 ATP + 2 L-Glutamine + Hydrogenobyrinate <-> 2 ADP + PPi + 2 L-Glutamate + Hydrogenobyrinate diamide  (cytosol)
   Genes: peg.3814

21. cobaltochelatase (rxn10476), EC 6.6.1.2
   H2O + ATP + Co2+ + Hydrogenobyrinate diamide <-> ADP + Phosphate + 2 H+ + Cob(II)yrinate diamide  (cytosol)
   Genes: peg.3613 and peg.3615

22. cob(II)yrinic acid-a,c-diamide:FMN oxidoreductase (rxn11650), EC 1.16.8.1
   FMNH2 + 2 Cob(II)yrinate diamide <-> FMN + 2 H+ + 2 Cob(I)yrinate diamide  (cytosol)
   Genes: peg.3685

23. Precorrin 3A + Oxygen <=> Precorrin 3B (rxn11545)
   0.5 O2 + Precorrin 3A <-> Precorrin 3B  (cytosol)
   Genes: peg.3806

24. Precorrin 8X 11,12-methylmutase (rxn03512), EC 5.4.1.2
   H+ + Precorrin 8 <-> Hydrogenobyrinate  (cytosol)
   Genes: peg.3807

25. precorrin-6A reductase (rxn04050), EC 1.3.1.54
   NADPH + H+ + Cobalt-precorrin 6 <-> NADP + Cobalt-precorrin 6B  (cytosol)
   Genes: peg.3810

26. S-Adenosyl-L-methionine:uroporphyrin-III C-methyltransferase (rxn02774), EC 1.3.1.76
   NAD + Precorrin 2 <-> NADH + H+ + Sirohydrochlorin  (cytosol)
   Genes: (peg.174) or (peg.3100) or (peg.3815)